Transport in an organism or community that the file does not name (part 13 of 103)
Subsystem of modelKMX_galactosidase (edkerk/pcSecYeastSpecies), a genome-scale metabolic model of an organism or community that the file does not name. It holds 21473 reactions and 269 genes.
The model file names no subsystems; reactions are grouped by the subsystem or pathway that their identifiers have in BiGG, VMH, KEGG or MetaCyc, so a group may be only a fragment of its pathway.

reaction | equation | compartment | EC | gene rule | PMID
KLMA_60419_GPI_G6_OG_EROG_Pmt2p_Pmt5p_Pmt1p_Pmt6p_Pmt4p_Pmt3p_complex ER O-glycosylation | dolichyl D-mannosyl phosphate [endoplasmic reticulum] + KLMA_60419_GPI_G6 [endoplasmic reticulum] → dolichyl phosphate[endoplasmic reticulum] + KLMA_60419_GPI_G6_OG_M1 [endoplasmic reticulum] | several | - | - | -
KLMA_60419_GPI_G6_OG_M1_ERNG_NG_OSTC_complex ER N-glycosylation | 9 Glucose(3)Mannose(9)GlucoseNAc(2)-PP-dolichol [endoplasmic reticulum] + KLMA_60419_GPI_G6_OG_M1 [endoplasmic reticulum] → 9 dolichyl phosphate[endoplasmic reticulum] + KLMA_60419_GPI_G6_OG_M1_G3M9 [endoplasmic reticulum] | several | - | - | -
KLMA_60419_GPI_G6_OG_M1_ERNG_FLI_NG_Cwh41p_complex ER Glycan trimming I | 9 H2O[endoplasmic reticulum] + KLMA_60419_GPI_G6_OG_M1_G3M9 [endoplasmic reticulum] → 9 D-glucose[endoplasmic reticulum] + KLMA_60419_GPI_G6_OG_M1_G2M9 [endoplasmic reticulum] | several | - | - | -
KLMA_60419_GPI_G6_OG_M1_ERNG_FLII_NG_Rot2p_complex ER Glycan trimming II | 9 H2O[endoplasmic reticulum] + KLMA_60419_GPI_G6_OG_M1_G2M9 [endoplasmic reticulum] → 9 D-glucose[endoplasmic reticulum] + KLMA_60419_GPI_G6_OG_M1_G1M9 [endoplasmic reticulum] | several | - | - | -
KLMA_60419_GPI_G6_OG_M1_ERNG_FLIII_NG_Rot2p_complex ER Glycan trimming III | 9 H2O[endoplasmic reticulum] + KLMA_60419_GPI_G6_OG_M1_G1M9 [endoplasmic reticulum] → 9 D-glucose[endoplasmic reticulum] + KLMA_60419_GPI_G6_OG_M1_M9 [endoplasmic reticulum] | several | - | - | -
KLMA_60419_GPI_G6_OG_M1_ERNG_FLIV_NG_Mns1p_complex ER demanosylation I | 9 H2O[endoplasmic reticulum] + KLMA_60419_GPI_G6_OG_M1_M9 [endoplasmic reticulum] → 9 D-mannose [endoplasmic reticulum] + KLMA_60419_GPI_G6_OG_M1_M8 [endoplasmic reticulum] | several | - | - | -
KLMA_60419_GPI_G6_OG_M1_M8_COPII_GPI_ERGL1C_sec_Sec12p_Sar1p_Sec23p_Sec24p_Emp24p_Erp1p_Erp2p_Erv25p_Bos1p_Bet1p_complex Pre budding complex forming for GPI-anchored proteins | H2O[endoplasmic reticulum] + GTP [endoplasmic reticulum] + KLMA_60419_GPI_G6_OG_M1_M8 [endoplasmic reticulum] → H+[endoplasmic reticulum] + GDP [endoplasmic reticulum] + phosphate [endoplasmic reticulum] + KLMA_60419_GPI_G6_OG_M1_M8_GPI_G1_COP [endoplasmic reticulum] | several | - | - | -
KLMA_60419_GPI_G6_OG_M1_M8_COPII_GPI_ERGLB_Sec13p_Sec31p_Sec16p_Sed4p_Sec5p_Sec17p COPII formation | KLMA_60419_GPI_G6_OG_M1_M8_GPI_G1_COP [endoplasmic reticulum] → KLMA 60419 GPI G6 OG M1 M8 GPI G2 COP [cytoplasm] | several | - | - | -
KLMA_60419_GPI_G6_OG_M1_M8_COPII_GPI_ERGLB_Ypt1p_Uso1p_bug1p_Bet3p_Bet5p_Trs20p_Trs23p_Trs31p_Trs33p COPII fusion | H2O [cytoplasm] + GTP [cytoplasm] + KLMA 60419 GPI G6 OG M1 M8 GPI G2 COP [cytoplasm] → H+ [cytoplasm] + phosphate [cytoplasm] + GDP [cytoplasm] + KLMA 60419 GPI G6 OG M1 M8[Golgi] [Golgi] | several | - | - | -
KLMA 60419 GPI G6 OG M1 M9 ERAD misfold sec Kar2p complex | 13 H2O[endoplasmic reticulum] + 13 ATP [endoplasmic reticulum] + KLMA_60419_GPI_G6_OG_M1_M9 [endoplasmic reticulum] → 13 H+[endoplasmic reticulum] + 13 phosphate [endoplasmic reticulum] + 13 ADP [endoplasmic reticulum] + KLMA_60419_GPI_G6_OG_M1_M9_misf [endoplasmic reticulum] | several | - | - | -
KLMA 30234 GPI G6 M9 cycle accumulation sec acc kar2p complex | 110 H2O[endoplasmic reticulum] + 110 ATP [endoplasmic reticulum] + KLMA_30234_GPI_G6_M9_misf2 [endoplasmic reticulum] → 110 H+[endoplasmic reticulum] + 110 phosphate [endoplasmic reticulum] + 110 ADP [endoplasmic reticulum] + KLMA_30234_GPI_G6_M9_misfolding_acc [endoplasmic reticulum] | several | - | - | -
KLMA_30247_OG_M1_ERNG_FLI_NG_Cwh41p_complex ER Glycan trimming I | 3 H2O[endoplasmic reticulum] + KLMA_30247_OG_M1_G3M9 [endoplasmic reticulum] → 3 D-glucose[endoplasmic reticulum] + KLMA_30247_OG_M1_G2M9 [endoplasmic reticulum] | several | - | - | -
KLMA_30247_OG_M1_ERNG_FLII_NG_Rot2p_complex ER Glycan trimming II | 3 H2O[endoplasmic reticulum] + KLMA_30247_OG_M1_G2M9 [endoplasmic reticulum] → 3 D-glucose[endoplasmic reticulum] + KLMA_30247_OG_M1_G1M9 [endoplasmic reticulum] | several | - | - | -
KLMA_30247_OG_M1_ERNG_FLIII_NG_Rot2p_complex ER Glycan trimming III | 3 H2O[endoplasmic reticulum] + KLMA_30247_OG_M1_G1M9 [endoplasmic reticulum] → 3 D-glucose[endoplasmic reticulum] + KLMA_30247_OG_M1_M9 [endoplasmic reticulum] | several | - | - | -
KLMA_30247_OG_M1_ERNG_FLIV_NG_Mns1p_complex ER demanosylation I | 3 H2O[endoplasmic reticulum] + KLMA_30247_OG_M1_M9 [endoplasmic reticulum] → 3 D-mannose [endoplasmic reticulum] + KLMA_30247_OG_M1_M8 [endoplasmic reticulum] | several | - | - | -
KLMA_30247_OG_M1_M8_COPII_TransM_ERGL1B_sec_Sec12p_Sar1p_Sec23p_Sec24p_Bet1p_Bos1p_complex Pre budding complex forming for soluble proteins | H2O[endoplasmic reticulum] + GTP [endoplasmic reticulum] + KLMA_30247_OG_M1_M8 [endoplasmic reticulum] → H+[endoplasmic reticulum] + GDP [endoplasmic reticulum] + phosphate [endoplasmic reticulum] + KLMA_30247_OG_M1_M8_COP_coated [endoplasmic reticulum] | several | - | - | -
KLMA_30247_OG_M1_M8_COPII_common_ERGLA_Sec12p_Sar1p_Sec23p_Sec24p_Erv29p COPII formation | KLMA_30247_OG_M1_M8_COP_coated [endoplasmic reticulum] → KLMA 30247 OG M1 M8 COP coated [cytoplasm] | several | - | - | -
KLMA_30247_OG_M1_M8_COPII_common_ERGLA_Ypt1p_Uso1p_bug1p_Bet3p_Bet5p_Trs20p_Trs23p_Trs31p_Trs33p COPII fusion | H2O [cytoplasm] + GTP [cytoplasm] + KLMA 30247 OG M1 M8 COP coated [cytoplasm] → H+ [cytoplasm] + phosphate [cytoplasm] + GDP [cytoplasm] + KLMA 30247 OG M1 M8[Golgi] [Golgi] | several | - | - | -
KLMA 30247 OG M1 M9 ERAD misfold sec Kar2p complex | 19 H2O[endoplasmic reticulum] + 19 ATP [endoplasmic reticulum] + KLMA_30247_OG_M1_M9 [endoplasmic reticulum] → 19 H+[endoplasmic reticulum] + 19 phosphate [endoplasmic reticulum] + 19 ADP [endoplasmic reticulum] + KLMA_30247_OG_M1_M9_misf [endoplasmic reticulum] | several | - | - | -
KLMA_30247_OG_M1_M9_ER demanosylation_s_ERAD3A_sec_Mns1p_complex | 3 H2O[endoplasmic reticulum] + KLMA_30247_OG_M1_M9_misf_G1 [endoplasmic reticulum] → 3 D-mannose [endoplasmic reticulum] + KLMA_30247_OG_M1_M9_misf_G2 [endoplasmic reticulum] | several | - | - | -
KLMA_30247_OG_M1_M9_ERNG_FL_NG_Htm1p_Pdi1P complex ER demanosylation | 3 H2O[endoplasmic reticulum] + KLMA_30247_OG_M1_M9_misf_G2 [endoplasmic reticulum] → 3 D-mannose [endoplasmic reticulum] + KLMA_30247_OG_M1_M9_misf_G3 [endoplasmic reticulum] | several | - | - | -
KLMA 30247 OG M1 M9 cycle accumulation sec acc kar2p complex | 190 H2O[endoplasmic reticulum] + 190 ATP [endoplasmic reticulum] + KLMA_30247_OG_M1_M9_misf2 [endoplasmic reticulum] → 190 H+[endoplasmic reticulum] + 190 phosphate [endoplasmic reticulum] + 190 ADP [endoplasmic reticulum] + KLMA_30247_OG_M1_M9_misfolding_acc [endoplasmic reticulum] | several | - | - | -
KLMA 30267 ERAD misfold sec Kar2p complex | 7 H2O[endoplasmic reticulum] + 7 ATP [endoplasmic reticulum] + KLMA_30267 [endoplasmic reticulum] → 7 H+[endoplasmic reticulum] + 7 phosphate [endoplasmic reticulum] + 7 ADP [endoplasmic reticulum] + KLMA_30267_misf [endoplasmic reticulum] | several | - | - | -
KLMA 30267 cycle accumulation sec acc kar2p complex | 70 H2O[endoplasmic reticulum] + 70 ATP [endoplasmic reticulum] + KLMA_30267_misf2 [endoplasmic reticulum] → 70 H+[endoplasmic reticulum] + 70 phosphate [endoplasmic reticulum] + 70 ADP [endoplasmic reticulum] + KLMA_30267_misfolding_acc [endoplasmic reticulum] | several | - | - | -
KLMA_30267_COPII_TransM_ERGL1B_sec_Sec12p_Sar1p_Sec23p_Sec24p_Bet1p_Bos1p_complex Pre budding complex forming for soluble proteins | H2O[endoplasmic reticulum] + GTP [endoplasmic reticulum] + KLMA_30267 [endoplasmic reticulum] → H+[endoplasmic reticulum] + GDP [endoplasmic reticulum] + phosphate [endoplasmic reticulum] + KLMA_30267_COP_coated [endoplasmic reticulum] | several | - | - | -
KLMA_30267_COPII_common_ERGLA_Sec12p_Sar1p_Sec23p_Sec24p_Erv29p COPII formation | KLMA_30267_COP_coated [endoplasmic reticulum] → KLMA 30267 COP coated [cytoplasm] | several | - | - | -
KLMA_30267_COPII_common_ERGLA_Ypt1p_Uso1p_bug1p_Bet3p_Bet5p_Trs20p_Trs23p_Trs31p_Trs33p COPII fusion | H2O [cytoplasm] + GTP [cytoplasm] + KLMA 30267 COP coated [cytoplasm] → H+ [cytoplasm] + phosphate [cytoplasm] + GDP [cytoplasm] + KLMA_30267[Golgi] [Golgi] | several | - | - | -
KLMA_30269_ERNG_FLI_NG_Cwh41p_complex ER Glycan trimming I | 2 H2O[endoplasmic reticulum] + KLMA_30269_G3M9 [endoplasmic reticulum] → 2 D-glucose[endoplasmic reticulum] + KLMA_30269_G2M9 [endoplasmic reticulum] | several | - | - | -
KLMA_30269_ERNG_FLII_NG_Rot2p_complex ER Glycan trimming II | 2 H2O[endoplasmic reticulum] + KLMA_30269_G2M9 [endoplasmic reticulum] → 2 D-glucose[endoplasmic reticulum] + KLMA_30269_G1M9 [endoplasmic reticulum] | several | - | - | -
KLMA_30269_ERNG_FLIII_NG_Rot2p_complex ER Glycan trimming III | 2 H2O[endoplasmic reticulum] + KLMA_30269_G1M9 [endoplasmic reticulum] → 2 D-glucose[endoplasmic reticulum] + KLMA_30269_M9 [endoplasmic reticulum] | several | - | - | -
KLMA_30269_ERNG_FLIV_NG_Mns1p_complex ER demanosylation I | 2 H2O[endoplasmic reticulum] + KLMA_30269_M9 [endoplasmic reticulum] → 2 D-mannose [endoplasmic reticulum] + KLMA_30269_M8 [endoplasmic reticulum] | several | - | - | -
KLMA_30269_M8_COPII_TransM_ERGL1B_sec_Sec12p_Sar1p_Sec23p_Sec24p_Bet1p_Bos1p_complex Pre budding complex forming for soluble proteins | H2O[endoplasmic reticulum] + GTP [endoplasmic reticulum] + KLMA_30269_M8 [endoplasmic reticulum] → H+[endoplasmic reticulum] + GDP [endoplasmic reticulum] + phosphate [endoplasmic reticulum] + KLMA_30269_M8_COP_coated [endoplasmic reticulum] | several | - | - | -
KLMA_30269_M8_COPII_common_ERGLA_Sec12p_Sar1p_Sec23p_Sec24p_Erv29p COPII formation | KLMA_30269_M8_COP_coated [endoplasmic reticulum] → KLMA 30269 M8 COP coated [cytoplasm] | several | - | - | -
KLMA_30269_M8_COPII_common_ERGLA_Ypt1p_Uso1p_bug1p_Bet3p_Bet5p_Trs20p_Trs23p_Trs31p_Trs33p COPII fusion | H2O [cytoplasm] + GTP [cytoplasm] + KLMA 30269 M8 COP coated [cytoplasm] → H+ [cytoplasm] + phosphate [cytoplasm] + GDP [cytoplasm] + KLMA 30269 M8[Golgi] [Golgi] | several | - | - | -
KLMA 30269 M9 ERAD misfold sec Kar2p complex | 14 H2O[endoplasmic reticulum] + 14 ATP [endoplasmic reticulum] + KLMA_30269_M9 [endoplasmic reticulum] → 14 H+[endoplasmic reticulum] + 14 phosphate [endoplasmic reticulum] + 14 ADP [endoplasmic reticulum] + KLMA_30269_M9_misf [endoplasmic reticulum] | several | - | - | -
KLMA_30269_M9_ER demanosylation_s_ERAD3A_sec_Mns1p_complex | 2 H2O[endoplasmic reticulum] + KLMA_30269_M9_misf_G1 [endoplasmic reticulum] → 2 D-mannose [endoplasmic reticulum] + KLMA_30269_M9_misf_G2 [endoplasmic reticulum] | several | - | - | -
KLMA_30269_M9_ERNG_FL_NG_Htm1p_Pdi1P complex ER demanosylation | 2 H2O[endoplasmic reticulum] + KLMA_30269_M9_misf_G2 [endoplasmic reticulum] → 2 D-mannose [endoplasmic reticulum] + KLMA_30269_M9_misf_G3 [endoplasmic reticulum] | several | - | - | -
KLMA 30269 M9 cycle accumulation sec acc kar2p complex | 140 H2O[endoplasmic reticulum] + 140 ATP [endoplasmic reticulum] + KLMA_30269_M9_misf2 [endoplasmic reticulum] → 140 H+[endoplasmic reticulum] + 140 phosphate [endoplasmic reticulum] + 140 ADP [endoplasmic reticulum] + KLMA_30269_M9_misfolding_acc [endoplasmic reticulum] | several | - | - | -
KLMA 30274 ERAD misfold sec Kar2p complex | 12 H2O[endoplasmic reticulum] + 12 ATP [endoplasmic reticulum] + KLMA_30274 [endoplasmic reticulum] → 12 H+[endoplasmic reticulum] + 12 phosphate [endoplasmic reticulum] + 12 ADP [endoplasmic reticulum] + KLMA_30274_misf [endoplasmic reticulum] | several | - | - | -
KLMA 30274 cycle accumulation sec acc kar2p complex | 120 H2O[endoplasmic reticulum] + 120 ATP [endoplasmic reticulum] + KLMA_30274_misf2 [endoplasmic reticulum] → 120 H+[endoplasmic reticulum] + 120 phosphate [endoplasmic reticulum] + 120 ADP [endoplasmic reticulum] + KLMA_30274_misfolding_acc [endoplasmic reticulum] | several | - | - | -
KLMA_30274_COPII_TransM_ERGL1B_sec_Sec12p_Sar1p_Sec23p_Sec24p_Bet1p_Bos1p_complex Pre budding complex forming for soluble proteins | H2O[endoplasmic reticulum] + GTP [endoplasmic reticulum] + KLMA_30274 [endoplasmic reticulum] → H+[endoplasmic reticulum] + GDP [endoplasmic reticulum] + phosphate [endoplasmic reticulum] + KLMA_30274_COP_coated [endoplasmic reticulum] | several | - | - | -
KLMA_30274_COPII_common_ERGLA_Sec12p_Sar1p_Sec23p_Sec24p_Erv29p COPII formation | KLMA_30274_COP_coated [endoplasmic reticulum] → KLMA 30274 COP coated [cytoplasm] | several | - | - | -
KLMA_30274_COPII_common_ERGLA_Ypt1p_Uso1p_bug1p_Bet3p_Bet5p_Trs20p_Trs23p_Trs31p_Trs33p COPII fusion | H2O [cytoplasm] + GTP [cytoplasm] + KLMA 30274 COP coated [cytoplasm] → H+ [cytoplasm] + phosphate [cytoplasm] + GDP [cytoplasm] + KLMA_30274[Golgi] [Golgi] | several | - | - | -
KLMA_30276_ERNG_FLI_NG_Cwh41p_complex ER Glycan trimming I | H2O[endoplasmic reticulum] + KLMA_30276_G3M9 [endoplasmic reticulum] → D-glucose[endoplasmic reticulum] + KLMA_30276_G2M9 [endoplasmic reticulum] | several | - | - | -
KLMA_30276_ERNG_FLII_NG_Rot2p_complex ER Glycan trimming II | H2O[endoplasmic reticulum] + KLMA_30276_G2M9 [endoplasmic reticulum] → D-glucose[endoplasmic reticulum] + KLMA_30276_G1M9 [endoplasmic reticulum] | several | - | - | -
KLMA_30276_ERNG_FLIII_NG_Rot2p_complex ER Glycan trimming III | H2O[endoplasmic reticulum] + KLMA_30276_G1M9 [endoplasmic reticulum] → D-glucose[endoplasmic reticulum] + KLMA_30276_M9 [endoplasmic reticulum] | several | - | - | -
KLMA_30276_ERNG_FLIV_NG_Mns1p_complex ER demanosylation I | H2O[endoplasmic reticulum] + KLMA_30276_M9 [endoplasmic reticulum] → D-mannose [endoplasmic reticulum] + KLMA_30276_M8 [endoplasmic reticulum] | several | - | - | -
KLMA_30276_M8_COPII_TransM_ERGL1B_sec_Sec12p_Sar1p_Sec23p_Sec24p_Bet1p_Bos1p_complex Pre budding complex forming for soluble proteins | H2O[endoplasmic reticulum] + GTP [endoplasmic reticulum] + KLMA_30276_M8 [endoplasmic reticulum] → H+[endoplasmic reticulum] + GDP [endoplasmic reticulum] + phosphate [endoplasmic reticulum] + KLMA_30276_M8_COP_coated [endoplasmic reticulum] | several | - | - | -
KLMA_30276_M8_COPII_common_ERGLA_Sec12p_Sar1p_Sec23p_Sec24p_Erv29p COPII formation | KLMA_30276_M8_COP_coated [endoplasmic reticulum] → KLMA 30276 M8 COP coated [cytoplasm] | several | - | - | -
KLMA_30276_M8_COPII_common_ERGLA_Ypt1p_Uso1p_bug1p_Bet3p_Bet5p_Trs20p_Trs23p_Trs31p_Trs33p COPII fusion | H2O [cytoplasm] + GTP [cytoplasm] + KLMA 30276 M8 COP coated [cytoplasm] → H+ [cytoplasm] + phosphate [cytoplasm] + GDP [cytoplasm] + KLMA 30276 M8[Golgi] [Golgi] | several | - | - | -
KLMA 30276 M9 ERAD misfold sec Kar2p complex | 15 H2O[endoplasmic reticulum] + 15 ATP [endoplasmic reticulum] + KLMA_30276_M9 [endoplasmic reticulum] → 15 H+[endoplasmic reticulum] + 15 phosphate [endoplasmic reticulum] + 15 ADP [endoplasmic reticulum] + KLMA_30276_M9_misf [endoplasmic reticulum] | several | - | - | -
KLMA_30276_M9_ER demanosylation_s_ERAD3A_sec_Mns1p_complex | H2O[endoplasmic reticulum] + KLMA_30276_M9_misf_G1 [endoplasmic reticulum] → D-mannose [endoplasmic reticulum] + KLMA_30276_M9_misf_G2 [endoplasmic reticulum] | several | - | - | -
KLMA_30276_M9_ERNG_FL_NG_Htm1p_Pdi1P complex ER demanosylation | H2O[endoplasmic reticulum] + KLMA_30276_M9_misf_G2 [endoplasmic reticulum] → D-mannose [endoplasmic reticulum] + KLMA_30276_M9_misf_G3 [endoplasmic reticulum] | several | - | - | -
KLMA 30276 M9 cycle accumulation sec acc kar2p complex | 150 H2O[endoplasmic reticulum] + 150 ATP [endoplasmic reticulum] + KLMA_30276_M9_misf2 [endoplasmic reticulum] → 150 H+[endoplasmic reticulum] + 150 phosphate [endoplasmic reticulum] + 150 ADP [endoplasmic reticulum] + KLMA_30276_M9_misfolding_acc [endoplasmic reticulum] | several | - | - | -
KLMA_30281_ERNG_FLI_NG_Cwh41p_complex ER Glycan trimming I | 3 H2O[endoplasmic reticulum] + KLMA_30281_G3M9 [endoplasmic reticulum] → 3 D-glucose[endoplasmic reticulum] + KLMA_30281_G2M9 [endoplasmic reticulum] | several | - | - | -
KLMA_30281_ERNG_FLII_NG_Rot2p_complex ER Glycan trimming II | 3 H2O[endoplasmic reticulum] + KLMA_30281_G2M9 [endoplasmic reticulum] → 3 D-glucose[endoplasmic reticulum] + KLMA_30281_G1M9 [endoplasmic reticulum] | several | - | - | -
KLMA_30281_ERNG_FLIII_NG_Rot2p_complex ER Glycan trimming III | 3 H2O[endoplasmic reticulum] + KLMA_30281_G1M9 [endoplasmic reticulum] → 3 D-glucose[endoplasmic reticulum] + KLMA_30281_M9 [endoplasmic reticulum] | several | - | - | -
KLMA_30281_ERNG_FLIV_NG_Mns1p_complex ER demanosylation I | 3 H2O[endoplasmic reticulum] + KLMA_30281_M9 [endoplasmic reticulum] → 3 D-mannose [endoplasmic reticulum] + KLMA_30281_M8 [endoplasmic reticulum] | several | - | - | -
KLMA_30281_M8_s_COPII_normal_ERGL1A_sec_Sec12p_Sar1p_Sec23p_Sec24p_Erv29p_Bet1p_Bos1p_complex Pre budding complex forming for soluble proteins | H2O[endoplasmic reticulum] + GTP [endoplasmic reticulum] + KLMA_30281_M8 [endoplasmic reticulum] → H+[endoplasmic reticulum] + GDP [endoplasmic reticulum] + phosphate [endoplasmic reticulum] + KLMA_30281_M8_COP_coated [endoplasmic reticulum] | several | - | - | -
KLMA_30281_M8_COPII_common_ERGLA_Sec12p_Sar1p_Sec23p_Sec24p_Erv29p COPII formation | KLMA_30281_M8_COP_coated [endoplasmic reticulum] → KLMA 30281 M8 COP coated [cytoplasm] | several | - | - | -
KLMA_30281_M8_COPII_common_ERGLA_Ypt1p_Uso1p_bug1p_Bet3p_Bet5p_Trs20p_Trs23p_Trs31p_Trs33p COPII fusion | H2O [cytoplasm] + GTP [cytoplasm] + KLMA 30281 M8 COP coated [cytoplasm] → H+ [cytoplasm] + phosphate [cytoplasm] + GDP [cytoplasm] + KLMA 30281 M8[Golgi] [Golgi] | several | - | - | -
KLMA 30281 M9 ERAD misfold sec Kar2p complex | 13 H2O[endoplasmic reticulum] + 13 ATP [endoplasmic reticulum] + KLMA_30281_M9 [endoplasmic reticulum] → 13 H+[endoplasmic reticulum] + 13 phosphate [endoplasmic reticulum] + 13 ADP [endoplasmic reticulum] + KLMA_30281_M9_misf [endoplasmic reticulum] | several | - | - | -
KLMA_30281_M9_ER demanosylation_s_ERAD3A_sec_Mns1p_complex | 3 H2O[endoplasmic reticulum] + KLMA_30281_M9_misf_G1 [endoplasmic reticulum] → 3 D-mannose [endoplasmic reticulum] + KLMA_30281_M9_misf_G2 [endoplasmic reticulum] | several | - | - | -
KLMA_30281_M9_ERNG_FL_NG_Htm1p_Pdi1P complex ER demanosylation | 3 H2O[endoplasmic reticulum] + KLMA_30281_M9_misf_G2 [endoplasmic reticulum] → 3 D-mannose [endoplasmic reticulum] + KLMA_30281_M9_misf_G3 [endoplasmic reticulum] | several | - | - | -
KLMA 30281 M9 cycle accumulation sec acc kar2p complex | 130 H2O[endoplasmic reticulum] + 130 ATP [endoplasmic reticulum] + KLMA_30281_M9_misf2 [endoplasmic reticulum] → 130 H+[endoplasmic reticulum] + 130 phosphate [endoplasmic reticulum] + 130 ADP [endoplasmic reticulum] + KLMA_30281_M9_misfolding_acc [endoplasmic reticulum] | several | - | - | -
KLMA_30302_ERNG_FLI_NG_Cwh41p_complex ER Glycan trimming I | 3 H2O[endoplasmic reticulum] + KLMA_30302_G3M9 [endoplasmic reticulum] → 3 D-glucose[endoplasmic reticulum] + KLMA_30302_G2M9 [endoplasmic reticulum] | several | - | - | -
KLMA_30302_ERNG_FLII_NG_Rot2p_complex ER Glycan trimming II | 3 H2O[endoplasmic reticulum] + KLMA_30302_G2M9 [endoplasmic reticulum] → 3 D-glucose[endoplasmic reticulum] + KLMA_30302_G1M9 [endoplasmic reticulum] | several | - | - | -
KLMA_30302_ERNG_FLIII_NG_Rot2p_complex ER Glycan trimming III | 3 H2O[endoplasmic reticulum] + KLMA_30302_G1M9 [endoplasmic reticulum] → 3 D-glucose[endoplasmic reticulum] + KLMA_30302_M9 [endoplasmic reticulum] | several | - | - | -
KLMA_30302_ERNG_FLIV_NG_Mns1p_complex ER demanosylation I | 3 H2O[endoplasmic reticulum] + KLMA_30302_M9 [endoplasmic reticulum] → 3 D-mannose [endoplasmic reticulum] + KLMA_30302_M8 [endoplasmic reticulum] | several | - | - | -
KLMA_30302_M8_COPII_TransM_ERGL1B_sec_Sec12p_Sar1p_Sec23p_Sec24p_Bet1p_Bos1p_complex Pre budding complex forming for soluble proteins | H2O[endoplasmic reticulum] + GTP [endoplasmic reticulum] + KLMA_30302_M8 [endoplasmic reticulum] → H+[endoplasmic reticulum] + GDP [endoplasmic reticulum] + phosphate [endoplasmic reticulum] + KLMA_30302_M8_COP_coated [endoplasmic reticulum] | several | - | - | -
KLMA_30302_M8_COPII_common_ERGLA_Sec12p_Sar1p_Sec23p_Sec24p_Erv29p COPII formation | KLMA_30302_M8_COP_coated [endoplasmic reticulum] → KLMA 30302 M8 COP coated [cytoplasm] | several | - | - | -
KLMA_30302_M8_COPII_common_ERGLA_Ypt1p_Uso1p_bug1p_Bet3p_Bet5p_Trs20p_Trs23p_Trs31p_Trs33p COPII fusion | H2O [cytoplasm] + GTP [cytoplasm] + KLMA 30302 M8 COP coated [cytoplasm] → H+ [cytoplasm] + phosphate [cytoplasm] + GDP [cytoplasm] + KLMA 30302 M8[Golgi] [Golgi] | several | - | - | -
KLMA 30302 M9 ERAD misfold sec Kar2p complex | 25 H2O[endoplasmic reticulum] + 25 ATP [endoplasmic reticulum] + KLMA_30302_M9 [endoplasmic reticulum] → 25 H+[endoplasmic reticulum] + 25 phosphate [endoplasmic reticulum] + 25 ADP [endoplasmic reticulum] + KLMA_30302_M9_misf [endoplasmic reticulum] | several | - | - | -
KLMA_30302_M9_ER demanosylation_s_ERAD3A_sec_Mns1p_complex | 3 H2O[endoplasmic reticulum] + KLMA_30302_M9_misf_G1 [endoplasmic reticulum] → 3 D-mannose [endoplasmic reticulum] + KLMA_30302_M9_misf_G2 [endoplasmic reticulum] | several | - | - | -
KLMA_30302_M9_ERNG_FL_NG_Htm1p_Pdi1P complex ER demanosylation | 3 H2O[endoplasmic reticulum] + KLMA_30302_M9_misf_G2 [endoplasmic reticulum] → 3 D-mannose [endoplasmic reticulum] + KLMA_30302_M9_misf_G3 [endoplasmic reticulum] | several | - | - | -
KLMA_70218_GPI_GPI transfer using sugar and lipid dispatched from misfolded GPI protein_GPIR_complex | 6-O-2-O-alpha-D-mannosyl-(1-2)-{alpha-D-mannosyl-2-O-((2-aminoethyl)phosphoryl)-(1-2)-alpha-D-mannosyl-(1-6)-2-O-((2-aminoethyl)phosphoryl)-alpha-D-mannosyl-(1-4)-alpha-D-glucosaminyl}-O-inositol-P-ceramide C (C26) [endoplasmic reticulum] + KLMA_70218 [endoplasmic reticulum] → H2O[endoplasmic reticulum] + KLMA_70218_GPI_G6 [endoplasmic reticulum] | several | - | - | -
KLMA 70218 GPI G6 ERAD misfold sec Kar2p complex | 7 H2O[endoplasmic reticulum] + 7 ATP [endoplasmic reticulum] + KLMA_70218_GPI_G6 [endoplasmic reticulum] → 7 H+[endoplasmic reticulum] + 7 phosphate [endoplasmic reticulum] + 7 ADP [endoplasmic reticulum] + KLMA_70218_GPI_G6_misf [endoplasmic reticulum] | several | - | - | -
KLMA_70218_GPI_G6_COPII_GPI_ERGL1C_sec_Sec12p_Sar1p_Sec23p_Sec24p_Emp24p_Erp1p_Erp2p_Erv25p_Bos1p_Bet1p_complex Pre budding complex forming for GPI-anchored proteins | H2O[endoplasmic reticulum] + GTP [endoplasmic reticulum] + KLMA_70218_GPI_G6 [endoplasmic reticulum] → H+[endoplasmic reticulum] + GDP [endoplasmic reticulum] + phosphate [endoplasmic reticulum] + KLMA_70218_GPI_G6_GPI_G1_COP [endoplasmic reticulum] | several | - | - | -
KLMA_70218_GPI_G6_COPII_GPI_ERGLB_Sec13p_Sec31p_Sec16p_Sed4p_Sec5p_Sec17p COPII formation | KLMA_70218_GPI_G6_GPI_G1_COP [endoplasmic reticulum] → KLMA 70218 GPI G6 GPI G2 COP [cytoplasm] | several | - | - | -
KLMA_70218_GPI_G6_COPII_GPI_ERGLB_Ypt1p_Uso1p_bug1p_Bet3p_Bet5p_Trs20p_Trs23p_Trs31p_Trs33p COPII fusion | H2O [cytoplasm] + GTP [cytoplasm] + KLMA 70218 GPI G6 GPI G2 COP [cytoplasm] → H+ [cytoplasm] + phosphate [cytoplasm] + GDP [cytoplasm] + KLMA 70218 GPI G6[Golgi] [Golgi] | several | - | - | -
KLMA 30302 M9 cycle accumulation sec acc kar2p complex | 250 H2O[endoplasmic reticulum] + 250 ATP [endoplasmic reticulum] + KLMA_30302_M9_misf2 [endoplasmic reticulum] → 250 H+[endoplasmic reticulum] + 250 phosphate [endoplasmic reticulum] + 250 ADP [endoplasmic reticulum] + KLMA_30302_M9_misfolding_acc [endoplasmic reticulum] | several | - | - | -
KLMA_30305_ERNG_FLI_NG_Cwh41p_complex ER Glycan trimming I | 2 H2O[endoplasmic reticulum] + KLMA_30305_G3M9 [endoplasmic reticulum] → 2 D-glucose[endoplasmic reticulum] + KLMA_30305_G2M9 [endoplasmic reticulum] | several | - | - | -
KLMA_30305_ERNG_FLII_NG_Rot2p_complex ER Glycan trimming II | 2 H2O[endoplasmic reticulum] + KLMA_30305_G2M9 [endoplasmic reticulum] → 2 D-glucose[endoplasmic reticulum] + KLMA_30305_G1M9 [endoplasmic reticulum] | several | - | - | -
KLMA_30305_ERNG_FLIII_NG_Rot2p_complex ER Glycan trimming III | 2 H2O[endoplasmic reticulum] + KLMA_30305_G1M9 [endoplasmic reticulum] → 2 D-glucose[endoplasmic reticulum] + KLMA_30305_M9 [endoplasmic reticulum] | several | - | - | -
KLMA_30305_ERNG_FLIV_NG_Mns1p_complex ER demanosylation I | 2 H2O[endoplasmic reticulum] + KLMA_30305_M9 [endoplasmic reticulum] → 2 D-mannose [endoplasmic reticulum] + KLMA_30305_M8 [endoplasmic reticulum] | several | - | - | -
KLMA_30305_M8_COPII_TransM_ERGL1B_sec_Sec12p_Sar1p_Sec23p_Sec24p_Bet1p_Bos1p_complex Pre budding complex forming for soluble proteins | H2O[endoplasmic reticulum] + GTP [endoplasmic reticulum] + KLMA_30305_M8 [endoplasmic reticulum] → H+[endoplasmic reticulum] + GDP [endoplasmic reticulum] + phosphate [endoplasmic reticulum] + KLMA_30305_M8_COP_coated [endoplasmic reticulum] | several | - | - | -
KLMA_30305_M8_COPII_common_ERGLA_Sec12p_Sar1p_Sec23p_Sec24p_Erv29p COPII formation | KLMA_30305_M8_COP_coated [endoplasmic reticulum] → KLMA 30305 M8 COP coated [cytoplasm] | several | - | - | -
KLMA_30305_M8_COPII_common_ERGLA_Ypt1p_Uso1p_bug1p_Bet3p_Bet5p_Trs20p_Trs23p_Trs31p_Trs33p COPII fusion | H2O [cytoplasm] + GTP [cytoplasm] + KLMA 30305 M8 COP coated [cytoplasm] → H+ [cytoplasm] + phosphate [cytoplasm] + GDP [cytoplasm] + KLMA 30305 M8[Golgi] [Golgi] | several | - | - | -
KLMA 30305 M9 ERAD misfold sec Kar2p complex | 18 H2O[endoplasmic reticulum] + 18 ATP [endoplasmic reticulum] + KLMA_30305_M9 [endoplasmic reticulum] → 18 H+[endoplasmic reticulum] + 18 phosphate [endoplasmic reticulum] + 18 ADP [endoplasmic reticulum] + KLMA_30305_M9_misf [endoplasmic reticulum] | several | - | - | -
KLMA_30305_M9_ER demanosylation_s_ERAD3A_sec_Mns1p_complex | 2 H2O[endoplasmic reticulum] + KLMA_30305_M9_misf_G1 [endoplasmic reticulum] → 2 D-mannose [endoplasmic reticulum] + KLMA_30305_M9_misf_G2 [endoplasmic reticulum] | several | - | - | -
KLMA_30305_M9_ERNG_FL_NG_Htm1p_Pdi1P complex ER demanosylation | 2 H2O[endoplasmic reticulum] + KLMA_30305_M9_misf_G2 [endoplasmic reticulum] → 2 D-mannose [endoplasmic reticulum] + KLMA_30305_M9_misf_G3 [endoplasmic reticulum] | several | - | - | -
KLMA 30305 M9 cycle accumulation sec acc kar2p complex | 180 H2O[endoplasmic reticulum] + 180 ATP [endoplasmic reticulum] + KLMA_30305_M9_misf2 [endoplasmic reticulum] → 180 H+[endoplasmic reticulum] + 180 phosphate [endoplasmic reticulum] + 180 ADP [endoplasmic reticulum] + KLMA_30305_M9_misfolding_acc [endoplasmic reticulum] | several | - | - | -
KLMA 30310 ERAD misfold sec Kar2p complex | 12 H2O[endoplasmic reticulum] + 12 ATP [endoplasmic reticulum] + KLMA_30310 [endoplasmic reticulum] → 12 H+[endoplasmic reticulum] + 12 phosphate [endoplasmic reticulum] + 12 ADP [endoplasmic reticulum] + KLMA_30310_misf [endoplasmic reticulum] | several | - | - | -
KLMA 30310 cycle accumulation sec acc kar2p complex | 120 H2O[endoplasmic reticulum] + 120 ATP [endoplasmic reticulum] + KLMA_30310_misf2 [endoplasmic reticulum] → 120 H+[endoplasmic reticulum] + 120 phosphate [endoplasmic reticulum] + 120 ADP [endoplasmic reticulum] + KLMA_30310_misfolding_acc [endoplasmic reticulum] | several | - | - | -
KLMA_30310_COPII_TransM_ERGL1B_sec_Sec12p_Sar1p_Sec23p_Sec24p_Bet1p_Bos1p_complex Pre budding complex forming for soluble proteins | H2O[endoplasmic reticulum] + GTP [endoplasmic reticulum] + KLMA_30310 [endoplasmic reticulum] → H+[endoplasmic reticulum] + GDP [endoplasmic reticulum] + phosphate [endoplasmic reticulum] + KLMA_30310_COP_coated [endoplasmic reticulum] | several | - | - | -
KLMA_30310_COPII_common_ERGLA_Sec12p_Sar1p_Sec23p_Sec24p_Erv29p COPII formation | KLMA_30310_COP_coated [endoplasmic reticulum] → KLMA 30310 COP coated [cytoplasm] | several | - | - | -
KLMA_30310_COPII_common_ERGLA_Ypt1p_Uso1p_bug1p_Bet3p_Bet5p_Trs20p_Trs23p_Trs31p_Trs33p COPII fusion | H2O [cytoplasm] + GTP [cytoplasm] + KLMA 30310 COP coated [cytoplasm] → H+ [cytoplasm] + phosphate [cytoplasm] + GDP [cytoplasm] + KLMA_30310[Golgi] [Golgi] | several | - | - | -
KLMA 30327 ERAD misfold sec Kar2p complex | 18 H2O[endoplasmic reticulum] + 18 ATP [endoplasmic reticulum] + KLMA_30327 [endoplasmic reticulum] → 18 H+[endoplasmic reticulum] + 18 phosphate [endoplasmic reticulum] + 18 ADP [endoplasmic reticulum] + KLMA_30327_misf [endoplasmic reticulum] | several | - | - | -
KLMA 30327 cycle accumulation sec acc kar2p complex | 180 H2O[endoplasmic reticulum] + 180 ATP [endoplasmic reticulum] + KLMA_30327_misf2 [endoplasmic reticulum] → 180 H+[endoplasmic reticulum] + 180 phosphate [endoplasmic reticulum] + 180 ADP [endoplasmic reticulum] + KLMA_30327_misfolding_acc [endoplasmic reticulum] | several | - | - | -
KLMA_30327_COPII_TransM_ERGL1B_sec_Sec12p_Sar1p_Sec23p_Sec24p_Bet1p_Bos1p_complex Pre budding complex forming for soluble proteins | H2O[endoplasmic reticulum] + GTP [endoplasmic reticulum] + KLMA_30327 [endoplasmic reticulum] → H+[endoplasmic reticulum] + GDP [endoplasmic reticulum] + phosphate [endoplasmic reticulum] + KLMA_30327_COP_coated [endoplasmic reticulum] | several | - | - | -
KLMA_30327_COPII_common_ERGLA_Sec12p_Sar1p_Sec23p_Sec24p_Erv29p COPII formation | KLMA_30327_COP_coated [endoplasmic reticulum] → KLMA 30327 COP coated [cytoplasm] | several | - | - | -
KLMA_30327_COPII_common_ERGLA_Ypt1p_Uso1p_bug1p_Bet3p_Bet5p_Trs20p_Trs23p_Trs31p_Trs33p COPII fusion | H2O [cytoplasm] + GTP [cytoplasm] + KLMA 30327 COP coated [cytoplasm] → H+ [cytoplasm] + phosphate [cytoplasm] + GDP [cytoplasm] + KLMA_30327[Golgi] [Golgi] | several | - | - | -
KLMA 30348 ERAD misfold sec Kar2p complex | 8 H2O[endoplasmic reticulum] + 8 ATP [endoplasmic reticulum] + KLMA_30348 [endoplasmic reticulum] → 8 H+[endoplasmic reticulum] + 8 phosphate [endoplasmic reticulum] + 8 ADP [endoplasmic reticulum] + KLMA_30348_misf [endoplasmic reticulum] | several | - | - | -
KLMA 30348 cycle accumulation sec acc kar2p complex | 80 H2O[endoplasmic reticulum] + 80 ATP [endoplasmic reticulum] + KLMA_30348_misf2 [endoplasmic reticulum] → 80 H+[endoplasmic reticulum] + 80 phosphate [endoplasmic reticulum] + 80 ADP [endoplasmic reticulum] + KLMA_30348_misfolding_acc [endoplasmic reticulum] | several | - | - | -
KLMA_30348_COPII_TransM_ERGL1B_sec_Sec12p_Sar1p_Sec23p_Sec24p_Bet1p_Bos1p_complex Pre budding complex forming for soluble proteins | H2O[endoplasmic reticulum] + GTP [endoplasmic reticulum] + KLMA_30348 [endoplasmic reticulum] → H+[endoplasmic reticulum] + GDP [endoplasmic reticulum] + phosphate [endoplasmic reticulum] + KLMA_30348_COP_coated [endoplasmic reticulum] | several | - | - | -
KLMA_30348_COPII_common_ERGLA_Sec12p_Sar1p_Sec23p_Sec24p_Erv29p COPII formation | KLMA_30348_COP_coated [endoplasmic reticulum] → KLMA 30348 COP coated [cytoplasm] | several | - | - | -
KLMA_30348_COPII_common_ERGLA_Ypt1p_Uso1p_bug1p_Bet3p_Bet5p_Trs20p_Trs23p_Trs31p_Trs33p COPII fusion | H2O [cytoplasm] + GTP [cytoplasm] + KLMA 30348 COP coated [cytoplasm] → H+ [cytoplasm] + phosphate [cytoplasm] + GDP [cytoplasm] + KLMA_30348[Golgi] [Golgi] | several | - | - | -
KLMA_30349_OG_M1_ERNG_FLI_NG_Cwh41p_complex ER Glycan trimming I | H2O[endoplasmic reticulum] + KLMA_30349_OG_M1_G3M9 [endoplasmic reticulum] → D-glucose[endoplasmic reticulum] + KLMA_30349_OG_M1_G2M9 [endoplasmic reticulum] | several | - | - | -
KLMA_30349_OG_M1_ERNG_FLII_NG_Rot2p_complex ER Glycan trimming II | H2O[endoplasmic reticulum] + KLMA_30349_OG_M1_G2M9 [endoplasmic reticulum] → D-glucose[endoplasmic reticulum] + KLMA_30349_OG_M1_G1M9 [endoplasmic reticulum] | several | - | - | -
KLMA_30349_OG_M1_ERNG_FLIII_NG_Rot2p_complex ER Glycan trimming III | H2O[endoplasmic reticulum] + KLMA_30349_OG_M1_G1M9 [endoplasmic reticulum] → D-glucose[endoplasmic reticulum] + KLMA_30349_OG_M1_M9 [endoplasmic reticulum] | several | - | - | -
KLMA_30349_OG_M1_ERNG_FLIV_NG_Mns1p_complex ER demanosylation I | H2O[endoplasmic reticulum] + KLMA_30349_OG_M1_M9 [endoplasmic reticulum] → D-mannose [endoplasmic reticulum] + KLMA_30349_OG_M1_M8 [endoplasmic reticulum] | several | - | - | -
KLMA_30349_OG_M1_M8_COPII_TransM_ERGL1B_sec_Sec12p_Sar1p_Sec23p_Sec24p_Bet1p_Bos1p_complex Pre budding complex forming for soluble proteins | H2O[endoplasmic reticulum] + GTP [endoplasmic reticulum] + KLMA_30349_OG_M1_M8 [endoplasmic reticulum] → H+[endoplasmic reticulum] + GDP [endoplasmic reticulum] + phosphate [endoplasmic reticulum] + KLMA_30349_OG_M1_M8_COP_coated [endoplasmic reticulum] | several | - | - | -
KLMA_30349_OG_M1_M8_COPII_common_ERGLA_Sec12p_Sar1p_Sec23p_Sec24p_Erv29p COPII formation | KLMA_30349_OG_M1_M8_COP_coated [endoplasmic reticulum] → KLMA 30349 OG M1 M8 COP coated [cytoplasm] | several | - | - | -
KLMA_30349_OG_M1_M8_COPII_common_ERGLA_Ypt1p_Uso1p_bug1p_Bet3p_Bet5p_Trs20p_Trs23p_Trs31p_Trs33p COPII fusion | H2O [cytoplasm] + GTP [cytoplasm] + KLMA 30349 OG M1 M8 COP coated [cytoplasm] → H+ [cytoplasm] + phosphate [cytoplasm] + GDP [cytoplasm] + KLMA 30349 OG M1 M8[Golgi] [Golgi] | several | - | - | -
KLMA 30349 OG M1 M9 ERAD misfold sec Kar2p complex | 11 H2O[endoplasmic reticulum] + 11 ATP [endoplasmic reticulum] + KLMA_30349_OG_M1_M9 [endoplasmic reticulum] → 11 H+[endoplasmic reticulum] + 11 phosphate [endoplasmic reticulum] + 11 ADP [endoplasmic reticulum] + KLMA_30349_OG_M1_M9_misf [endoplasmic reticulum] | several | - | - | -
KLMA_30349_OG_M1_M9_ER demanosylation_s_ERAD3A_sec_Mns1p_complex | H2O[endoplasmic reticulum] + KLMA_30349_OG_M1_M9_misf_G1 [endoplasmic reticulum] → D-mannose [endoplasmic reticulum] + KLMA_30349_OG_M1_M9_misf_G2 [endoplasmic reticulum] | several | - | - | -
KLMA_30349_OG_M1_M9_ERNG_FL_NG_Htm1p_Pdi1P complex ER demanosylation | H2O[endoplasmic reticulum] + KLMA_30349_OG_M1_M9_misf_G2 [endoplasmic reticulum] → D-mannose [endoplasmic reticulum] + KLMA_30349_OG_M1_M9_misf_G3 [endoplasmic reticulum] | several | - | - | -
KLMA 30349 OG M1 M9 cycle accumulation sec acc kar2p complex | 110 H2O[endoplasmic reticulum] + 110 ATP [endoplasmic reticulum] + KLMA_30349_OG_M1_M9_misf2 [endoplasmic reticulum] → 110 H+[endoplasmic reticulum] + 110 phosphate [endoplasmic reticulum] + 110 ADP [endoplasmic reticulum] + KLMA_30349_OG_M1_M9_misfolding_acc [endoplasmic reticulum] | several | - | - | -
KLMA 30352 ERAD misfold sec Kar2p complex | 21 H2O[endoplasmic reticulum] + 21 ATP [endoplasmic reticulum] + KLMA_30352 [endoplasmic reticulum] → 21 H+[endoplasmic reticulum] + 21 phosphate [endoplasmic reticulum] + 21 ADP [endoplasmic reticulum] + KLMA_30352_misf [endoplasmic reticulum] | several | - | - | -
KLMA 30352 cycle accumulation sec acc kar2p complex | 210 H2O[endoplasmic reticulum] + 210 ATP [endoplasmic reticulum] + KLMA_30352_misf2 [endoplasmic reticulum] → 210 H+[endoplasmic reticulum] + 210 phosphate [endoplasmic reticulum] + 210 ADP [endoplasmic reticulum] + KLMA_30352_misfolding_acc [endoplasmic reticulum] | several | - | - | -
KLMA_30352_COPII_TransM_ERGL1B_sec_Sec12p_Sar1p_Sec23p_Sec24p_Bet1p_Bos1p_complex Pre budding complex forming for soluble proteins | H2O[endoplasmic reticulum] + GTP [endoplasmic reticulum] + KLMA_30352 [endoplasmic reticulum] → H+[endoplasmic reticulum] + GDP [endoplasmic reticulum] + phosphate [endoplasmic reticulum] + KLMA_30352_COP_coated [endoplasmic reticulum] | several | - | - | -
KLMA_30352_COPII_common_ERGLA_Sec12p_Sar1p_Sec23p_Sec24p_Erv29p COPII formation | KLMA_30352_COP_coated [endoplasmic reticulum] → KLMA 30352 COP coated [cytoplasm] | several | - | - | -
KLMA_30352_COPII_common_ERGLA_Ypt1p_Uso1p_bug1p_Bet3p_Bet5p_Trs20p_Trs23p_Trs31p_Trs33p COPII fusion | H2O [cytoplasm] + GTP [cytoplasm] + KLMA 30352 COP coated [cytoplasm] → H+ [cytoplasm] + phosphate [cytoplasm] + GDP [cytoplasm] + KLMA_30352[Golgi] [Golgi] | several | - | - | -
KLMA_30357_ERNG_FLI_NG_Cwh41p_complex ER Glycan trimming I | H2O[endoplasmic reticulum] + KLMA_30357_G3M9 [endoplasmic reticulum] → D-glucose[endoplasmic reticulum] + KLMA_30357_G2M9 [endoplasmic reticulum] | several | - | - | -
KLMA_30357_ERNG_FLII_NG_Rot2p_complex ER Glycan trimming II | H2O[endoplasmic reticulum] + KLMA_30357_G2M9 [endoplasmic reticulum] → D-glucose[endoplasmic reticulum] + KLMA_30357_G1M9 [endoplasmic reticulum] | several | - | - | -
KLMA_30357_ERNG_FLIII_NG_Rot2p_complex ER Glycan trimming III | H2O[endoplasmic reticulum] + KLMA_30357_G1M9 [endoplasmic reticulum] → D-glucose[endoplasmic reticulum] + KLMA_30357_M9 [endoplasmic reticulum] | several | - | - | -
KLMA_30357_ERNG_FLIV_NG_Mns1p_complex ER demanosylation I | H2O[endoplasmic reticulum] + KLMA_30357_M9 [endoplasmic reticulum] → D-mannose [endoplasmic reticulum] + KLMA_30357_M8 [endoplasmic reticulum] | several | - | - | -
KLMA_30357_M8_COPII_TransM_ERGL1B_sec_Sec12p_Sar1p_Sec23p_Sec24p_Bet1p_Bos1p_complex Pre budding complex forming for soluble proteins | H2O[endoplasmic reticulum] + GTP [endoplasmic reticulum] + KLMA_30357_M8 [endoplasmic reticulum] → H+[endoplasmic reticulum] + GDP [endoplasmic reticulum] + phosphate [endoplasmic reticulum] + KLMA_30357_M8_COP_coated [endoplasmic reticulum] | several | - | - | -
KLMA_30357_M8_COPII_common_ERGLA_Sec12p_Sar1p_Sec23p_Sec24p_Erv29p COPII formation | KLMA_30357_M8_COP_coated [endoplasmic reticulum] → KLMA 30357 M8 COP coated [cytoplasm] | several | - | - | -
KLMA_30357_M8_COPII_common_ERGLA_Ypt1p_Uso1p_bug1p_Bet3p_Bet5p_Trs20p_Trs23p_Trs31p_Trs33p COPII fusion | H2O [cytoplasm] + GTP [cytoplasm] + KLMA 30357 M8 COP coated [cytoplasm] → H+ [cytoplasm] + phosphate [cytoplasm] + GDP [cytoplasm] + KLMA 30357 M8[Golgi] [Golgi] | several | - | - | -
KLMA 30357 M9 ERAD misfold sec Kar2p complex | 9 H2O[endoplasmic reticulum] + 9 ATP [endoplasmic reticulum] + KLMA_30357_M9 [endoplasmic reticulum] → 9 H+[endoplasmic reticulum] + 9 phosphate [endoplasmic reticulum] + 9 ADP [endoplasmic reticulum] + KLMA_30357_M9_misf [endoplasmic reticulum] | several | - | - | -
KLMA_30357_M9_ER demanosylation_s_ERAD3A_sec_Mns1p_complex | H2O[endoplasmic reticulum] + KLMA_30357_M9_misf_G1 [endoplasmic reticulum] → D-mannose [endoplasmic reticulum] + KLMA_30357_M9_misf_G2 [endoplasmic reticulum] | several | - | - | -